# Biosynthesis of cofactors - Chlamydia trachomatis F/SW5
KEGG pathway cfw01240
Organism: Chlamydia trachomatis F/SW5 (Prokaryotes > Bacteria > Chlamydiota > Chlamydia)
The steps and any description are KEGG's general ones. This genome's genes are matched to them by orthology.
Class: Pathway map

## Heme biosynthesis, plants and bacteria, glutamate => heme (module M00121, complete in this genome)
1. L-Glutamate => L-Glutamyl-tRNA(Glu). tRNA(Glu) + L-Glutamate + ATP <=> L-Glutamyl-tRNA(Glu) + Diphosphate + AMP (R05578, EC 6.1.1.17). Catalysed by glutamyl-tRNA synthetase: gltX (FSW5_4541).
2. L-Glutamyl-tRNA(Glu) => (S)-4-Amino-5-oxopentanoate. L-Glutamyl-tRNA(Glu) + NADPH + H+ <=> (S)-4-Amino-5-oxopentanoate + tRNA(Glu) + NADP+ (R04109, EC 1.2.1.70). Catalysed by glutamyl-tRNA reductase: hemA (FSW5_6741).
3. (S)-4-Amino-5-oxopentanoate => 5-Aminolevulinate. 5-Aminolevulinate <=> (S)-4-Amino-5-oxopentanoate (R02272, EC 5.4.3.8). Catalysed by glutamate-1-semialdehyde 2,1-aminomutase: hemL (FSW5_2111).
4. 5-Aminolevulinate => Porphobilinogen. 2 5-Aminolevulinate <=> Porphobilinogen + 2 H2O (R00036, EC 4.2.1.24). Catalysed by porphobilinogen synthase: hemB (FSW5_6441).
5. Porphobilinogen => Hydroxymethylbilane. 4 Porphobilinogen + H2O <=> Hydroxymethylbilane + 4 Ammonia (R00084, EC 2.5.1.61). Catalysed by hydroxymethylbilane synthase: hemC (FSW5_3011).
6. Hydroxymethylbilane => Uroporphyrinogen III. Hydroxymethylbilane <=> Uroporphyrinogen III + H2O (R03165, EC 4.2.1.75). Catalysed by uroporphyrinogen-III synthase: FSW5_4411.
7. Uroporphyrinogen III => Coproporphyrinogen III. Uroporphyrinogen III <=> Coproporphyrinogen III + 4 CO2 (R03197, EC 4.1.1.37). Catalysed by uroporphyrinogen decarboxylase: hemE (FSW5_7591).
8. Coproporphyrinogen III => Protoporphyrinogen IX. Coproporphyrinogen III + 2 S-Adenosyl-L-methionine <=> Protoporphyrinogen IX + 2 CO2 + 2 L-Methionine + 2 5'-Deoxyadenosine (R06895, EC 1.3.98.3). Catalysed by oxygen-independent coproporphyrinogen III oxidase: hemN_1 (FSW5_7581).
9. Protoporphyrinogen IX => Protoporphyrin. Protoporphyrinogen IX + 3 Oxygen <=> Protoporphyrin + 3 Hydrogen peroxide (R03222, EC 1.3.3.4). Catalysed by protoporphyrinogen/coproporphyrinogen III oxidase: hemG (FSW5_7571).
10. Protoporphyrin => Heme. Protoporphyrin + Fe2+ <=> Heme + 2 H+ (R00310, EC 4.98.1.1). Catalysed by protoporphyrin/coproporphyrin ferrochelatase: hemZ (FSW5_4941).

## Tetrahydrofolate biosynthesis, mediated by ribA and trpF, GTP => THF (module M00840, complete in this genome)
1. GTP => 2,5-Diamino-6-(5-phospho-D-ribosylamino)pyrimidin-4(3H)-one. GTP + 4 H2O <=> Formate + 2,5-Diamino-6-(5-phospho-D-ribosylamino)pyrimidin-4(3H)-one + 2 Orthophosphate (R00425, EC 3.5.4.25). Catalysed by 3,4-dihydroxy 2-butanone 4-phosphate synthase / GTP cyclohydrolase II: ribA (FSW5_7431).
2. 2,5-Diamino-6-(5-phospho-D-ribosylamino)pyrimidin-4(3H)-one => Dihydroneopterin phosphate. 2,5-Diamino-6-(5-phospho-D-ribosylamino)pyrimidin-4(3H)-one <=> Dihydroneopterin phosphate + H2O (R11072, EC 4.2.1.160). Catalysed by 2,5-diamino-6-(5-phospho-D-ribosylamino)pyrimidin-4(3H)-one isomerase/dehydratase: trpC (FSW5_3301).
3. Dihydroneopterin phosphate => 7,8-Dihydroneopterin. Reaction R04621. No gene is listed for this step.
4. 7,8-Dihydroneopterin => 6-(Hydroxymethyl)-7,8-dihydropterin. 7,8-Dihydroneopterin <=> Glycolaldehyde + 6-(Hydroxymethyl)-7,8-dihydropterin (R03504, EC 4.1.2.25). Catalysed by 7,8-dihydroneopterin aldolase/epimerase/oxygenase: folX (FSW5_6251).
5. 6-(Hydroxymethyl)-7,8-dihydropterin => 6-Hydroxymethyl-7,8-dihydropterin diphosphate. ATP + 6-(Hydroxymethyl)-7,8-dihydropterin <=> AMP + 6-Hydroxymethyl-7,8-dihydropterin diphosphate (R03503, EC 2.7.6.3). Catalysed by 2-amino-4-hydroxy-6-hydroxymethyldihydropteridine diphosphokinase / dihydropteroate synthase: folP (FSW5_6241).
6. From the product of step 4: 6-(Hydroxymethyl)-7,8-dihydropterin => Dihydropteroate. 6-(Hydroxymethyl)-7,8-dihydropterin + 4-Aminobenzoate <=> Dihydropteroate + H2O (R03066, EC 2.5.1.15). Catalysed by 2-amino-4-hydroxy-6-hydroxymethyldihydropteridine diphosphokinase / dihydropteroate synthase: folP.
7. From the product of step 5: 6-Hydroxymethyl-7,8-dihydropterin diphosphate => Dihydropteroate. 6-Hydroxymethyl-7,8-dihydropterin diphosphate + 4-Aminobenzoate <=> Diphosphate + Dihydropteroate (R03067, EC 2.5.1.15). Catalysed by 2-amino-4-hydroxy-6-hydroxymethyldihydropteridine diphosphokinase / dihydropteroate synthase: folP.
8. Dihydropteroate => Dihydrofolate. ATP + Dihydropteroate + L-Glutamate <=> ADP + Orthophosphate + Dihydrofolate (R02237, EC 6.3.2.12, 6.3.2.17). Catalysed by dihydrofolate synthase / folylpolyglutamate synthase: FSW5_6221.
9. Dihydrofolate <=> Tetrahydrofolate. Tetrahydrofolate + NAD+ <=> Dihydrofolate + NADH + H+ (R00936, EC 1.5.1.3). Catalysed by dihydrofolate reductase: folA (FSW5_6231). Alternatively: Tetrahydrofolate + NADP+ <=> Dihydrofolate + NADPH + H+ (R00939, EC 1.5.1.3). Catalysed by dihydrofolate reductase: folA.

## Pyrimidine ribonucleotide biosynthesis, UMP => UDP/UTP,CDP/CTP (module M00052, complete in this genome)
1. UMP <=> UDP. ATP + UMP <=> ADP + UDP (R00158, EC 2.7.4.22). Catalysed by uridylate kinase: pyrH (FSW5_6901).
2. UDP <=> UTP. ATP + UDP <=> ADP + UTP (R00156, EC 2.7.4.6). Catalysed by nucleoside-diphosphate kinase: ndk (FSW5_5101).
3. UTP => CTP. ATP + UTP + Ammonia <=> ADP + Orthophosphate + CTP (R00571, EC 6.3.4.2). Catalysed by CTP synthase: pyrG (FSW5_1841). Alternatively: ATP + UTP + L-Glutamine + H2O <=> ADP + Orthophosphate + CTP + L-Glutamate (R00573, EC 6.3.4.2). Catalysed by CTP synthase: pyrG.
4. CTP <=> CDP. ATP + CDP <=> ADP + CTP (R00570, EC 2.7.4.6). Catalysed by nucleoside-diphosphate kinase: ndk.

## Riboflavin biosynthesis, plants and bacteria, GTP => riboflavin/FMN/FAD (module M00125, partly present)
1. GTP => 2,5-Diamino-6-(5-phospho-D-ribosylamino)pyrimidin-4(3H)-one. Reaction R00425 (ribA), as in step 1 of module M00840.
2. 2,5-Diamino-6-(5-phospho-D-ribosylamino)pyrimidin-4(3H)-one => 5-Amino-6-(5'-phosphoribosylamino)uracil. 2,5-Diamino-6-(5-phospho-D-ribosylamino)pyrimidin-4(3H)-one + H2O <=> 5-Amino-6-(5'-phosphoribosylamino)uracil + Ammonia (R03459, EC 3.5.4.26). Catalysed by diaminohydroxyphosphoribosylaminopyrimidine deaminase / 5-amino-6-(5-phosphoribosylamino)uracil reductase: ribD (FSW5_7421).
3. 5-Amino-6-(5'-phosphoribosylamino)uracil => 5-Amino-6-(5'-phospho-D-ribitylamino)uracil. 5-Amino-6-(5'-phospho-D-ribitylamino)uracil + NADP+ <=> 5-Amino-6-(5'-phosphoribosylamino)uracil + NADPH + H+ (R03458, EC 1.1.1.193). Catalysed by diaminohydroxyphosphoribosylaminopyrimidine deaminase / 5-amino-6-(5-phosphoribosylamino)uracil reductase: ribD.
4. 5-Amino-6-(5'-phospho-D-ribitylamino)uracil => 5-Amino-6-(1-D-ribitylamino)uracil. Reaction R07280. No gene is listed for this step.
5. New starting compound: D-Ribulose 5-phosphate => L-3,4-Dihydroxybutan-2-one 4-phosphate. D-Ribulose 5-phosphate <=> L-3,4-Dihydroxybutan-2-one 4-phosphate + Formate (R07281, EC 4.1.99.12). Catalysed by 3,4-dihydroxy 2-butanone 4-phosphate synthase / GTP cyclohydrolase II: ribA.
6. 5-Amino-6-(1-D-ribitylamino)uracil + L-3,4-Dihydroxybutan-2-one 4-phosphate => 6,7-Dimethyl-8-(D-ribityl)lumazine. 5-Amino-6-(1-D-ribitylamino)uracil + L-3,4-Dihydroxybutan-2-one 4-phosphate <=> 6,7-Dimethyl-8-(D-ribityl)lumazine + 2 H2O + Orthophosphate (R04457, EC 2.5.1.78). Catalysed by 6,7-dimethyl-8-ribityllumazine synthase: ribH (FSW5_7441).
7. 6,7-Dimethyl-8-(D-ribityl)lumazine => Riboflavin. 2 6,7-Dimethyl-8-(D-ribityl)lumazine <=> Riboflavin + 5-Amino-6-(1-D-ribitylamino)uracil (R00066, EC 2.5.1.9). Catalysed by riboflavin synthase: ribC (FSW5_4111).
8. Riboflavin => FMN. ATP + Riboflavin <=> ADP + FMN (R00549, EC 2.7.1.26). Catalysed by riboflavin kinase / FMN adenylyltransferase: ribF (FSW5_0941).
9. FMN => FAD. ATP + FMN <=> Diphosphate + FAD (R00161, EC 2.7.7.2). Catalysed by riboflavin kinase / FMN adenylyltransferase: ribF.

## Pimeloyl-ACP biosynthesis, BioC-BioH pathway, malonyl-ACP => pimeloyl-ACP (module M00572, partly present)
1. Malonyl-[acyl-carrier protein] => Malonyl-[acp] methyl ester. Reaction R09543. No gene is listed for this step.
2. Malonyl-[acp] methyl ester => 3-Ketoglutaryl-[acp] methyl ester. Malonyl-[acp] methyl ester + Malonyl-[acyl-carrier protein] <=> 3-Ketoglutaryl-[acp] methyl ester + CO2 + Acyl-carrier protein (R10115, EC 2.3.1.179). Catalysed by 3-oxoacyl-[acyl-carrier-protein] synthase II: fabF (FSW5_7821).
3. 3-Ketoglutaryl-[acp] methyl ester => 3-Hydroxyglutaryl-[acp] methyl ester. 3-Ketoglutaryl-[acp] methyl ester + NADPH + H+ <=> 3-Hydroxyglutaryl-[acp] methyl ester + NADP+ (R10116, EC 1.1.1.100). Catalysed by 3-oxoacyl-[acyl-carrier protein] reductase: fabG (FSW5_2391).
4. 3-Hydroxyglutaryl-[acp] methyl ester => Enoylglutaryl-[acp] methyl ester. 3-Hydroxyglutaryl-[acp] methyl ester <=> Enoylglutaryl-[acp] methyl ester + H2O (R10117, EC 4.2.1.59). Catalysed by 3-hydroxyacyl-[acyl-carrier-protein] dehydratase: fabZ (FSW5_5421).
5. Enoylglutaryl-[acp] methyl ester => Glutaryl-[acp] methyl ester. Enoylglutaryl-[acp] methyl ester + NADPH + H+ <=> Glutaryl-[acp] methyl ester + NADP+ (R10118, EC 1.3.1.10). Catalysed by enoyl-[acyl-carrier protein] reductase I: fabI (FSW5_1051).
6. Glutaryl-[acp] methyl ester => 3-Ketopimeloyl-[acp] methyl ester. Glutaryl-[acp] methyl ester + Malonyl-[acyl-carrier protein] <=> 3-Ketopimeloyl-[acp] methyl ester + CO2 + Acyl-carrier protein (R10119, EC 2.3.1.179). Catalysed by 3-oxoacyl-[acyl-carrier-protein] synthase II: fabF.
7. 3-Ketopimeloyl-[acp] methyl ester => 3-Hydroxypimeloyl-[acp] methyl ester. 3-Ketopimeloyl-[acp] methyl ester + NADPH + H+ <=> 3-Hydroxypimeloyl-[acp] methyl ester + NADP+ (R10120, EC 1.1.1.100). Catalysed by 3-oxoacyl-[acyl-carrier protein] reductase: fabG.
8. 3-Hydroxypimeloyl-[acp] methyl ester => Enoylpimeloyl-[acp] methyl ester. 3-Hydroxypimeloyl-[acp] methyl ester <=> Enoylpimeloyl-[acp] methyl ester + H2O (R10121, EC 4.2.1.59). Catalysed by 3-hydroxyacyl-[acyl-carrier-protein] dehydratase: fabZ.
9. Enoylpimeloyl-[acp] methyl ester => Pimeloyl-[acyl-carrier protein] methyl ester. Enoylpimeloyl-[acp] methyl ester + NADPH + H+ <=> Pimeloyl-[acyl-carrier protein] methyl ester + NADP+ (R10122, EC 1.3.1.10). Catalysed by enoyl-[acyl-carrier protein] reductase I: fabI.
10. Pimeloyl-[acyl-carrier protein] methyl ester => Pimeloyl-[acyl-carrier protein]. Reaction R09725. No gene is listed for this step.

## Heme biosynthesis, bacteria, glutamyl-tRNA => coproporphyrin III => heme (module M00926, partly present)
1. L-Glutamyl-tRNA(Glu) => (S)-4-Amino-5-oxopentanoate. Reaction R04109 (hemA), as in step 2 of module M00121.
2. (S)-4-Amino-5-oxopentanoate => 5-Aminolevulinate. Reaction R02272 (hemL), as in step 3 of module M00121.
3. 5-Aminolevulinate => Porphobilinogen. Reaction R00036 (hemB), as in step 4 of module M00121.
4. Porphobilinogen => Hydroxymethylbilane. Reaction R00084 (hemC), as in step 5 of module M00121.
5. Hydroxymethylbilane => Uroporphyrinogen III. Reaction R03165 (FSW5_4411), as in step 6 of module M00121.
6. Uroporphyrinogen III => Coproporphyrinogen III. Reaction R03197 (hemE), as in step 7 of module M00121.
7. Coproporphyrinogen III => Coproporphyrin III. Coproporphyrinogen III + 3 Oxygen <=> Coproporphyrin III + 3 Hydrogen peroxide (R04178, EC 1.3.3.15). Catalysed by protoporphyrinogen/coproporphyrinogen III oxidase: hemG.
8. Coproporphyrin III => Fe-coproporphyrin III. Fe-coproporphyrin III + 2 H+ <=> Coproporphyrin III + Fe2+ (R11329, EC 4.99.1.9). Catalysed by protoporphyrin/coproporphyrin ferrochelatase: hemZ.
9. Fe-coproporphyrin III => Heme. Reaction R11522. No gene is listed for this step.

## C1-unit interconversion, prokaryotes (module M00140, partly present)
1. Tetrahydrofolate => 5,10-Methylenetetrahydrofolate. 5,10-Methylenetetrahydrofolate + Glycine + H2O <=> Tetrahydrofolate + L-Serine (R00945, EC 2.1.2.1). Catalysed by glycine hydroxymethyltransferase: glyA (FSW5_4401).
2. 5,10-Methylenetetrahydrofolate <=> 5,10-Methenyltetrahydrofolate. 5,10-Methylenetetrahydrofolate + NADP+ <=> 5,10-Methenyltetrahydrofolate + NADPH (R01220, EC 1.5.1.5). Catalysed by methylenetetrahydrofolate dehydrogenase (NADP+) / methenyltetrahydrofolate cyclohydrolase: folD (FSW5_0791).
3. 5,10-Methenyltetrahydrofolate <=> 10-Formyltetrahydrofolate. 5,10-Methenyltetrahydrofolate + H2O <=> 10-Formyltetrahydrofolate + H+ (R01655, EC 3.5.4.9). Catalysed by methylenetetrahydrofolate dehydrogenase (NADP+) / methenyltetrahydrofolate cyclohydrolase: folD.
4. 10-Formyltetrahydrofolate => Tetrahydrofolate. Reaction R00943. No gene is listed for this step.

## Adenine ribonucleotide biosynthesis, IMP => ADP,ATP (module M00049, partly present)
1. IMP => N6-(1,2-Dicarboxyethyl)-AMP. Reaction R01135. No gene is listed for this step.
2. N6-(1,2-Dicarboxyethyl)-AMP => AMP. Reaction R01083. No gene is listed for this step.
3. AMP => ADP. ATP + AMP <=> 2 ADP (R00127, EC 2.7.4.3). Catalysed by adenylate kinase: adk (FSW5_1291).
4. ADP => ATP. ATP + NDP <=> ADP + Nucleoside triphosphate (R00331, EC 2.7.4.6). Catalysed by nucleoside-diphosphate kinase: ndk.

## Lipoic acid biosynthesis, plants and bacteria, octanoyl-ACP => dihydrolipoyl-E2/H (module M00881, partly present)
1. Octanoyl-[acp] => [Lipoyl-carrier protein E2]-N6-octanoyl-L-lysine. Reaction R12427. No gene is listed for this step.
2. [Lipoyl-carrier protein E2]-N6-octanoyl-L-lysine => Enzyme N6-(dihydrolipoyl)lysine. [Lipoyl-carrier protein E2]-N6-octanoyl-L-lysine + [Fe-S] cluster scaffold protein carrying a [4Fe-4S]2+ cluster + 2 S-Adenosyl-L-methionine + 2 Reduced [2Fe-2S] ferredoxin + 8 H+ <=> Enzyme N6-(dihydrolipoyl)lysine + [Fe-S] cluster scaffold protein + 2 Hydrogen sulfide + 4 Fe2+ + 2 L-Methionine + 2 5'-Deoxyadenosine + 2 Oxidized [2Fe-2S] ferredoxin (R12423, EC 2.8.1.8). Catalysed by lipoyl synthase: lipA (FSW5_5681).
3. From the substrate of step 1: Octanoyl-[acp] => [Glycine cleavage system H]-N6-octanoyl-L-lysine. Reaction R12428. No gene is listed for this step.
4. [Glycine cleavage system H]-N6-octanoyl-L-lysine => Dihydrolipoylprotein. [Glycine cleavage system H]-N6-octanoyl-L-lysine + [Fe-S] cluster scaffold protein carrying a [4Fe-4S]2+ cluster + 2 S-Adenosyl-L-methionine + 2 Reduced [2Fe-2S] ferredoxin + 8 H+ <=> Dihydrolipoylprotein + [Fe-S] cluster scaffold protein + 2 Hydrogen sulfide + 4 Fe2+ + 2 L-Methionine + 2 5'-Deoxyadenosine + 2 Oxidized [2Fe-2S] ferredoxin (R12424, EC 2.8.1.8). Catalysed by lipoyl synthase: lipA.

## Further reactions
Demethylmenaquinol => Menaquinol. Demethylmenaquinol + S-Adenosyl-L-methionine <=> Menaquinol + S-Adenosyl-L-homocysteine (R09736, EC 2.1.1.163). Catalysed by demethylmenaquinone methyltransferase / 2-methoxy-6-polyprenyl-1,4-benzoquinol methylase: ubiE (FSW5_4361).
4-Hydroxybenzoate + all-trans-Polyprenyl diphosphate => 4-Hydroxy-3-polyprenylbenzoate. all-trans-Polyprenyl diphosphate + 4-Hydroxybenzoate <=> 4-Hydroxy-3-polyprenylbenzoate + Diphosphate (R05000, EC 2.5.1.39). Catalysed by 4-hydroxybenzoate polyprenyltransferase: ubiA (FSW5_2201).
4-Hydroxy-3-polyprenylbenzoate => 2-Polyprenylphenol. 2-Polyprenylphenol + CO2 <=> 4-Hydroxy-3-polyprenylbenzoate (R04985, EC 4.1.1.98). Catalysed by flavin prenyltransferase: FSW5_2211.
2-Methoxy-6-all-trans-polyprenyl-1,4-benzoquinol => 5-Methoxy-2-methyl-3-(all-trans-polyprenyl)benzene-1,4-diol. S-Adenosyl-L-methionine + 2-Methoxy-6-all-trans-polyprenyl-1,4-benzoquinol <=> S-Adenosyl-L-homocysteine + 5-Methoxy-2-methyl-3-(all-trans-polyprenyl)benzene-1,4-diol (R09737, EC 2.1.1.201). Catalysed by demethylmenaquinone methyltransferase / 2-methoxy-6-polyprenyl-1,4-benzoquinol methylase: ubiE.
Pimeloyl-[acyl-carrier protein] => 8-Amino-7-oxononanoate. Pimeloyl-[acyl-carrier protein] + L-Alanine <=> 8-Amino-7-oxononanoate + Acyl-carrier protein + CO2 (R10124, EC 2.3.1.47). Catalysed by 8-amino-7-oxononanoate synthase: bioF (FSW5_7891).
Pimeloyl-CoA => 8-Amino-7-oxononanoate. Pimeloyl-CoA + L-Alanine <=> 8-Amino-7-oxononanoate + CoA + CO2 (R03210, EC 2.3.1.47). Catalysed by 8-amino-7-oxononanoate synthase: bioF.
3-[(1-Carboxyvinyl)oxy]benzoate => 6-Amino-6-deoxyfutalosine. S-Adenosyl-L-methionine + 3-[(1-Carboxyvinyl)oxy]benzoate + H2O <=> 6-Amino-6-deoxyfutalosine + L-Methionine + HCO3- (R10667, EC 2.5.1.120). Catalysed by aminodeoxyfutalosine synthase: FSW5_4341.
Dehypoxanthine futalosine => Cyclic dehypoxanthine futalosine. Dehypoxanthine futalosine + S-Adenosyl-L-methionine <=> Cyclic dehypoxanthine futalosine + 5'-Deoxyadenosine + L-Methionine (R08588, EC 1.21.98.1). Catalysed by cyclic dehypoxanthinyl futalosine synthase: FSW5_7791.
Dephospho-CoA => CoA. ATP + Dephospho-CoA <=> ADP + CoA (R00130, EC 2.7.1.24). Catalysed by dephospho-CoA kinase: FSW5_5011.
Dihydrofolate <=> Folate. Dihydrofolate + NAD+ <=> Folate + NADH + H+ (R02235, EC 1.5.1.3). Catalysed by dihydrofolate reductase: folA.
Folate => Tetrahydrofolate. Tetrahydrofolate + 2 NAD+ <=> Folate + 2 NADH + 2 H+ (R00937, EC 1.5.1.3). Catalysed by dihydrofolate reductase: folA.
Tetrahydrofolate <=> THF-L-glutamate. ATP + Tetrahydrofolate + L-Glutamate <=> ADP + Orthophosphate + THF-L-glutamate (R00942, EC 6.3.2.17). Catalysed by dihydrofolate synthase / folylpolyglutamate synthase: FSW5_6221.
Folate => Tetrahydrofolate. Tetrahydrofolate + 2 NADP+ <=> Folate + 2 NADPH + 2 H+ (R00940, EC 1.5.1.3). Catalysed by dihydrofolate reductase: folA.
Dihydrofolate <=> Folate. Dihydrofolate + NADP+ <=> Folate + NADPH + H+ (R02236, EC 1.5.1.3). Catalysed by dihydrofolate reductase: folA.
Enzyme N6-(dihydrolipoyl)lysine <=> Enzyme N6-(lipoyl)lysine. Enzyme N6-(dihydrolipoyl)lysine + NAD+ <=> Enzyme N6-(lipoyl)lysine + NADH + H+ (R07618, EC 1.8.1.4). Catalysed by dihydrolipoyl dehydrogenase: lpdA (FSW5_5671).
L-Cysteine => [Enzyme]-S-sulfanylcysteine. [Enzyme]-cysteine + L-Cysteine <=> [Enzyme]-S-sulfanylcysteine + L-Alanine (R07460, EC 2.8.1.7). Catalysed by cysteine desulfurase: FSW5_2601, FSW5_7331.
Octanoic acid => [Lipoyl-carrier protein E2]-N6-octanoyl-L-lysine. ATP + Octanoic acid + Lipoyl-carrier protein E2 <=> [Lipoyl-carrier protein E2]-N6-octanoyl-L-lysine + AMP + Diphosphate (R12429, EC 6.3.1.20). Catalysed by lipoate---protein ligase: lplA (FSW5_2871), lplA_1 (FSW5_5091).
7,8-Dihydrobiopterin => Tetrahydrobiopterin. Tetrahydrobiopterin + NADP+ <=> 7,8-Dihydrobiopterin + NADPH + H+ (R11765, EC 1.5.1.3). Catalysed by dihydrofolate reductase: folA.
THF-polyglutamate <=> THF-polyglutamate. ATP + THF-polyglutamate(n) + L-Glutamate <=> ADP + Orthophosphate + THF-polyglutamate(n+1) (R04241, EC 6.3.2.17). Catalysed by dihydrofolate synthase / folylpolyglutamate synthase: FSW5_6221.

## Modules complete in this genome
Pyrimidine ribonucleotide biosynthesis, UMP => UDP/UTP,CDP/CTP (M00052)
Heme biosynthesis, plants and bacteria, glutamate => heme (M00121)
Tetrahydrofolate biosynthesis, mediated by ribA and trpF, GTP => THF (M00840)
